One subsystem of AGORA2 Staphylococcus aureus ST228 10388, a genome-scale metabolic model of Staphylococcus aureus ST228 10388, version 2.01: 5 reactions and 6 genes.

1. Hydroxymethylglutaryl CoA synthase, EC 2.3.3.10
   CoA + H+ + Hydroxymethylglutaryl-CoA <-> Acetoacetyl-CoA + Acetyl-CoA + H2O  (cytosol)
   Genes: Staphylococcus_aureus_ST228_10388__.RAST.CDS.27 or Staphylococcus_aureus_ST228_10388__.RAST.CDS.2389
   MetaNetX MNXR100660

2. Mevalonate Kinase (ATP) Cytosol
   ATP + (R)-mevalonate -> (R)-5-phosphonatomevalonate(3-) + ADP + H+  (cytosol)
   Genes: Staphylococcus_aureus_ST228_10388__.RAST.CDS.538
   MetaNetX MNXR3507

3. Phosphomevalonate Kinase, Cytosol
   (R)-5-phosphonatomevalonate(3-) + ATP -> (R)-5-Diphosphomevalonate + ADP  (cytosol)
   Genes: Staphylococcus_aureus_ST228_10388__.RAST.CDS.540
   MetaNetX MNXR69766

4. Diphosphomevalonate Decarboxylase, Cytosol
   (R)-5-Diphosphomevalonate + ATP -> ADP + CO2 + Isopentenyl diphosphate + phosphate  (cytosol)
   Genes: Staphylococcus_aureus_ST228_10388__.RAST.CDS.539
   MetaNetX MNXR68753

5. Isopentenyl-Diphosphate D-Isomerase, EC 5.3.3.2
   Isopentenyl diphosphate <-> Dimethylallyl diphosphate  (cytosol)
   Genes: Staphylococcus_aureus_ST228_10388__.RAST.CDS.2190
   Rhea 23287; KEGG R01123; MetaNetX MNXR100796

Genes: Staphylococcus_aureus_ST228_10388__.RAST.CDS.539, Staphylococcus_aureus_ST228_10388__.RAST.CDS.27, Staphylococcus_aureus_ST228_10388__.RAST.CDS.2389, Staphylococcus_aureus_ST228_10388__.RAST.CDS.2190, Staphylococcus_aureus_ST228_10388__.RAST.CDS.538, Staphylococcus_aureus_ST228_10388__.RAST.CDS.540

Subsystem: Squalene and cholesterol synthesis